KBase model GCF_001729485.1: Glyoxylate and dicarboxylate metabolism
Organism: Streptomyces lydicus
13 reactions and 38 genes.
The model file names no subsystems; reactions are grouped by the subsystem or pathway that their identifiers have in BiGG, VMH, KEGG or MetaCyc, so a group may be only a fragment of its pathway.

1. (3R)-3-Hydroxybutanoyl-CoA hydro-lyase (rxn02168_c0), EC 4.2.1.55
   (R)-3-Hydroxybutanoyl-CoA ⇌ H2O + Crotonyl-CoA  (cytosol)
   Genes: SL103_RS23435

2. (R)-Glycerate:NAD+ oxidoreductase (rxn01280_c0), EC 1.1.1.60
   NAD + Glycerate ⇌ NADH + H+ + Tartronate semialdehyde  (cytosol)
   Genes: SL103_RS06950 and SL103_RS25215 and SL103_RS31810 and SL103_RS20560

3. hydroxypyruvate aldose-ketose-isomerase (rxn01015_c0), EC 5.3.1.22
   Hydroxypyruvate ⇌ Tartronate semialdehyde  (cytosol)
   Genes: SL103_RS25210 and SL103_RS20565

4. (R)-Glycerate:NADP+ oxidoreductase (rxn01281_c0), EC 1.1.1.60
   NADP + Glycerate ⇌ NADPH + H+ + Tartronate semialdehyde  (cytosol)
   Genes: SL103_RS06950 and SL103_RS25215 and SL103_RS31810 and SL103_RS20560

5. (R)-3-Hydroxybutanoyl-CoA:NADP+ oxidoreductase (rxn01453_c0), EC 1.1.1.36
   NADP + (R)-3-Hydroxybutanoyl-CoA ⇌ NADPH + H+ + Acetoacetyl-CoA  (cytosol)
   Genes: SL103_RS10115

6. hydrogen-peroxide:hydrogen-peroxide oxidoreductase (rxn00006_c0), EC 1.11.1.21, 1.11.1.6
   2 H2O2 → 2 H2O + O2  (cytosol)
   Genes: SL103_RS19195 and SL103_RS29775 and SL103_RS25225 and SL103_RS30580 and SL103_RS19200 and SL103_RS16910

7. 4-hydroxy-2-oxoglutarate glyoxylate-lyase (pyruvate-forming) (rxn00328_c0), EC 4.1.3.16, 4.1.3.42
   4-Hydroxy-2-oxoglutarate ⇌ Pyruvate + Glyoxalate  (cytosol)
   Genes: SL103_RS07720 and SL103_RS07115

8. aldehyde dehydrogenase (glyoxylate, NAD) (rxn05734_c0)
   H2O + NAD + Glyoxalate ⇌ NADH + 2 H+ + Oxalate  (cytosol)
   Genes: SL103_RS10820 and SL103_RS07570 and SL103_RS31835 and SL103_RS21545 and SL103_RS16745 and SL103_RS31135 and SL103_RS00670 and SL103_RS02800 and SL103_RS31140

9. glyoxylate carboxy-lyase (dimerizing; tartronate-semialdehyde-forming) (rxn00010_c0), EC 4.1.1.47
   2 Glyoxalate + H+ → CO2 + Tartronate semialdehyde  (cytosol)
   Genes: SL103_RS20570 and SL103_RS25220

10. (3S)-3-carboxy-3-hydroxypropanoyl-CoA glyoxylate-lyase (acetyl-CoA-forming) (rxn00331_c0), EC 4.1.3.24
   Malyl-CoA ⇌ Acetyl-CoA + Glyoxalate  (cytosol)
   Genes: SL103_RS17980

11. 10-Formyltetrahydrofolate amidohydrolase (rxn00691_c0), EC 3.5.1.10
   H2O + 10-Formyltetrahydrofolate → Formate + H+ + Tetrahydrofolate  (cytosol)
   Genes: SL103_RS31880 and SL103_RS16875

12. Formate:NAD+ oxidoreductase (rxn00371_c0), EC 1.17.1.9, 1.2.1.2
   NAD + Formate → NADH + CO2  (cytosol)
   Genes: SL103_RS09315 or SL103_RS21890 or SL103_RS11000 or SL103_RS21895 or SL103_RS24045

13. L-Glutamate:ferredoxin oxidoreductase (transaminating) (rxn12822_c0), EC 1.4.7.1
   2 L-Glutamate + 2 Oxidizedferredoxin ⇌ 2-Oxoglutarate + L-Glutamine + 2 H+ + 2 Reducedferredoxin  (cytosol)
   Genes: SL103_RS12560 and SL103_RS16040 and SL103_RS24980